Cardiolipin Biosynthesis CL(15:0/18:0/18:2(9Z,11Z)/24:0) (SMP0221780)

Organism: Homo sapiens
Category: Metabolite Pathway / Metabolic

Summary:
Cardiolipin (CL) is an important component of the inner mitochondrial membrane where it constitutes about 20% of the total lipid composition. It is essential for the optimal function of numerous enzymes that are involved in mitochondrial energy metabolism (Wikipedia). Cardiolipin biosynthesis occurs mainly in the mitochondria, but there also exists an alternative synthesis route for CDP-diacylglycerol that takes place in the endoplasmic reticulum. This second route may supplement this pathway. All membrane-localized enzymes are coloured dark green in the image. First, dihydroxyacetone phosphate (or glycerone phosphate) from glycolysis is used by the cytosolic enzyme glycerol-3-phosphate dehydrogenase [NAD(+)] to synthesize sn-glycerol 3-phosphate. Second, the mitochondrial outer membrane enzyme glycerol-3-phosphate acyltransferase esterifies an acyl-group to the sn-1 position of sn-glycerol 3-phosphate to form 1-acyl-sn-glycerol 3-phosphate (lysophosphatidic acid or LPA). Third, the enzyme 1-acyl-sn-glycerol-3-phosphate acyltransferase converts LPA into phosphatidic acid (PA or 1,2-diacyl-sn-glycerol 3-phosphate) by esterifying an acyl-group to the sn-2 position of the glycerol backbone. PA is then transferred to the inner mitochondrial membrane to continue cardiolipin synthesis. Fourth, magnesium-dependent phosphatidate cytidylyltransferase catalyzes the conversion of PA into CDP-diacylglycerol. Fifth, CDP-diacylglycerol--glycerol-3-phosphate 3-phosphatidyltransferase synthesizes phosphatidylglycerophosphate (PGP). Sixth, phosphatidylglycerophosphatase and protein-tyrosine phosphatase dephosphorylates PGP to form phosphatidylglycerol (PG). Last, cardiolipin synthase catalyzes the synthesis of cardiolipin by transferring a phosphatidyl group from a second CDP-diacylglycerol to PG. It requires a divalent metal cation cofactor.

Proteins:
Glycerol-3-phosphate dehydrogenase [NAD(+)], cytoplasmic (GPD1, P21695); 1-Acyl-sn-glycerol-3-phosphate acyltransferase epsilon (AGPAT5, Q9NUQ2); Phosphatidate cytidylyltransferase 2 (CDS2, O95674); CDP-diacylglycerol--glycerol-3-phosphate 3-phosphatidyltransferase, mitochondrial (PGS1, Q32NB8); Phosphatidylglycerophosphatase and protein-tyrosine phosphatase 1 (PTPMT1, Q8WUK0); Cardiolipin synthase (CRLS1, Q9UJA2); Glycerol-3-phosphate acyltransferase

Genes in the diagram:
GPAM

Metabolites:
CDP-DG(15:0/15:0); Coenzyme A; Cytidine monophosphate; Cytidine triphosphate; Dihydroxyacetone phosphate; Glycerol 3-phosphate; Hydrogen Ion; LysoPA(15:0/0:0); NAD; NADH; Oleoyl-CoA; PA(15:0/15:0); PG(16:0/16:0); PGP(15:0/15:0); Phosphate; Pyrophosphate; Tetradecanoyl-CoA ; Water

Reactions among these elements:
1. Dihydroxyacetone phosphate + NADH => Glycerol 3-phosphate + NAD; catalysed by Glycerol-3-phosphate dehydrogenase [NAD(+)], cytoplasmic (GPD1)
2. CDP-DG(15:0/15:0) + Glycerol 3-phosphate => PGP(15:0/15:0) + Cytidine monophosphate; catalysed by CDP-diacylglycerol--glycerol-3-phosphate 3-phosphatidyltransferase, mitochondrial

References:
PMID 16678169, PMID 21173190, PMID 22409430, PMID 18238778, PMID 16460752, PMID 24549054, PMID 7772607, PMID 14702039, PMID 17974005